filtered-Reactions.tbl (DriesClose/Validation-PaRMMoSaHN): dopamine degradation
Organism: an organism or community that the file does not name
43 reactions and 2 genes.

1. 2,5-dioxopentanoate:NADP+ 5-oxidoreductase, EC 1.2.1.3, 1.1.1.70
   H2O + NADP + 2,5-Dioxopentanoate ⇌ 2 H+ + 2-Oxoglutarate + NADPH  (cytosol)
   Genes: MAHDIM_12250

2. Acetaldehyde:NAD+ oxidoreductase, EC 1.2.1.3, 1.1.1.70
   H2O + NAD + Acetaldehyde → 2 H+ + NADH + Acetate  (cytosol)
   Genes: MAHDIM_12250

3. 3-aminopropanal:NAD+ oxidoreductase, EC 1.2.1.3, 1.1.1.70
   2 H+ + NADH + beta-Alanine ⇌ H2O + NAD + 3-Aminopropanal  (cytosol)
   Genes: MAHDIM_12250

4. D-Glyceraldehyde:NAD+ oxidoreductase, EC 1.2.1.3, 1.1.1.70
   H2O + NAD + D-Glyceraldehyde → 2 H+ + NADH + Glycerate  (cytosol)
   Genes: MAHDIM_12250

5. 4-Aminobutyraldehyde:NAD+ oxidoreductase, EC 1.2.1.3, 1.1.1.70
   H2O + NADP + 4-Aminobutanal → 2 H+ + NADPH + GABA  (cytosol)
   Genes: MAHDIM_12250

6. Tryptamine:oxygen oxidoreductase(deaminating)(flavin-containing), EC 1.4.3.4, 1.4.3.9
   H2O + O2 + Tryptamine → NH3 + H2O2 + Indoleacetaldehyde  (cytosol)
   Genes: MAHDIM_01715

7. Indole-3-acetaldehyde:NAD+ oxidoreductase, EC 1.2.1.3, 1.1.1.70
   H2O + NAD + Indoleacetaldehyde ⇌ 2 H+ + NADH + Indoleacetate  (cytosol)
   Genes: MAHDIM_12250

8. Tyramine:oxygen oxidoreductase(deaminating)(flavin-containing), EC 1.4.3.4, 1.4.3.9
   H2O + O2 + Tyramine → NH3 + H2O2 + 4-Hydroxyphenylacetaldehyde  (cytosol)
   Genes: MAHDIM_01715

9. Aminoacetone:oxygen oxidoreductase(deaminating)(flavin-containing), EC 1.4.3.4, 1.4.3.9
   H2O + O2 + Aminoacetone → NH3 + H2O2 + 2-Oxopropanal  (cytosol)
   Genes: MAHDIM_01715

10. ALDEHYDE DEHYDROGENASE, EC 1.2.1.3, 1.1.1.70
   H2O + NAD + 2-Oxopropanal → 2 H+ + Pyruvate + NADH  (cytosol)
   Genes: MAHDIM_12250

11. 4-[(1R)-2-Amino-1-hydroxyethyl]-1,2-benzenediol:oxygen oxidoreductase(deaminating)(flavin-containing), EC 1.4.3.4, 1.4.3.9
   H2O + O2 + Arterenol → NH3 + H2O2 + 3,4-Dihydroxymandelaldehyde  (cytosol)
   Genes: MAHDIM_01715

12. 3,4-Dihydroxymandelaldehyde:NAD+ oxidoreductase, EC 1.2.1.3, 1.1.1.70
   H2O + NAD + 3,4-Dihydroxymandelaldehyde ⇌ 2 H+ + NADH + Dihydroxymandelic acid  (cytosol)
   Genes: MAHDIM_12250

13. 4-aminobutanal:NAD+ 1-oxidoreductase, EC 1.2.1.3, 1.1.1.70
   H2O + NAD + 4-Aminobutanal → 2 H+ + NADH + GABA  (cytosol)
   Genes: MAHDIM_12250

14. Phenethylamine:oxygen oxidoreductase (deaminating), EC 1.4.3.4, 1.4.3.9
   H2O + O2 + Phenethylamine → NH3 + H2O2 + alpha-Tolualdehyde  (cytosol)
   Genes: MAHDIM_01715

15. 5-Hydroxytryptamine:oxygen oxidoreductase(deaminating)(flavin-containing), EC 1.4.3.4, 1.4.3.9
   H2O + O2 + Serotonin → NH3 + H2O2 + 5-Hydroxyindoleacetaldehyde  (cytosol)
   Genes: MAHDIM_01715

16. 5-Hydroxyindoleacetaldehyde:NAD+ oxidoreductase, EC 1.2.1.3, 1.1.1.70
   H2O + NAD + 5-Hydroxyindoleacetaldehyde ⇌ 2 H+ + NADH + 5-Hydroxyindoleacetate  (cytosol)
   Genes: MAHDIM_12250

17. 4-[(1R)-1-Hydroxy-2-(methylamino)ethyl]-1,2-benzenediol:oxygen oxidoreductase(deaminating)(flavin-containing), EC 1.4.3.4, 1.4.3.9
   H2O + O2 + L-Adrenaline → H2O2 + Methanamine + 3,4-Dihydroxymandelaldehyde  (cytosol)
   Genes: MAHDIM_01715

18. 2-Propyn-1-al:NAD+ oxidoreductase, EC 1.2.1.3, 1.1.1.70
   H2O + NAD + 2-Propyn-1-al ⇌ 2 H+ + NADH + Propynoate  (cytosol)
   Genes: MAHDIM_12250

19. D-Glucuronolactone:NAD+ oxidoreductase, EC 1.2.1.3, 1.1.1.70
   2 H2O + NAD + Glucurone → 3 H+ + NADH + D-Glucarate  (cytosol)
   Genes: MAHDIM_12250

20. 4-Trimethylammoniobutanal:NAD+ 1-oxidoreductase, EC 1.2.1.3, 1.1.1.70
   H2O + NAD + 4-Trimethylammoniobutanal ⇌ 2 H+ + NADH + gamma-butyrobetaine  (cytosol)
   Genes: MAHDIM_12250

21. (S)-Methylmalonate semialdehyde:NAD+ oxidoreductase, EC 1.2.1.3, 1.1.1.70
   H2O + NAD + 3-Oxo-2-methylpropanoate ⇌ 2 H+ + NADH + Methylmalonate  (cytosol)
   Genes: MAHDIM_12250

22. N-Acetylputrescine:oxygen oxidoreductase(deaminating)(flavin-containing), EC 1.4.3.4, 1.4.3.9
   H2O + O2 + N-Acetylputrescine → NH3 + H2O2 + N4-Acetylaminobutanal  (cytosol)
   Genes: MAHDIM_01715

23. N4-Acetylaminobutanal:NAD+ oxidoreductase, EC 1.2.1.3, 1.1.1.70
   H2O + NAD + N4-Acetylaminobutanal ⇌ 2 H+ + NADH + 4-Acetamidobutanoate  (cytosol)
   Genes: MAHDIM_12250

24. Imidazole acetaldehyde:NAD+ oxidoreductase, EC 1.2.1.3, 1.1.1.70
   H2O + NAD + Imidazole acetaldehyde ⇌ 2 H+ + NADH + 4-Imidazoleacetate  (cytosol)
   Genes: MAHDIM_12250

25. 4-(2-Aminoethyl)-1,2-benzenediol:oxygen oxidoreductase(deaminating)(flavin-containing), EC 1.4.3.4, 1.4.3.9
   H2O + O2 + Dopamine → NH3 + H2O2 + Protocatechuatealdehyde  (cytosol)
   Genes: MAHDIM_01715

26. 3,4-Dihydroxyphenylacetaldehyde:NAD+ oxidoreductase, EC 1.2.1.3, 1.1.1.70
   H2O + NAD + Protocatechuatealdehyde ⇌ 2 H+ + NADH + Homoprotocatechuate  (cytosol)
   Genes: MAHDIM_12250

27. 3alpha,7alpha-Dihydroxy-5beta-cholestan-26-al:NAD+ oxidoreductase, EC 1.2.1.3, 1.1.1.70
   H2O + NAD + 3alpha,7alpha-Dihydroxy-5beta-cholestan-26-al ⇌ 2 H+ + NADH + 3alpha,7alpha-Dihydroxy-5beta-cholestanate  (cytosol)
   Genes: MAHDIM_12250

28. N-Methylhistamine:oxygen oxidoreductase (deaminating) (copper-containing), EC 1.4.3.4, 1.4.3.9
   H2O + O2 + 3-Methylhistamine → NH3 + H2O2 + Methylimidazoleacetaldehyde  (cytosol)
   Genes: MAHDIM_01715

29. 3-Methoxytyramine:oxygen oxidoreductase (deaminating) (copper-containing), EC 1.4.3.4, 1.4.3.9
   H2O + O2 + 3-Methoxytyramine → NH3 + H2O2 + 3-Methoxy-4-hydroxyphenylacetaldehyde  (cytosol)
   Genes: MAHDIM_01715

30. L-Normetanephrine:oxygen oxidoreductase (deaminating) (copper-containing), EC 1.4.3.4, 1.4.3.9
   H2O + O2 + L-Normetanephrine → NH3 + H2O2 + 3-Methoxy-4-hydroxyphenylglycolaldehyde  (cytosol)
   Genes: MAHDIM_01715

31. 3-Methoxy-4-hydroxyphenylglycolaldehyde:NAD+ oxidoreductase, EC 1.2.1.3, 1.1.1.70
   H2O + NAD + 3-Methoxy-4-hydroxyphenylglycolaldehyde ⇌ 2 H+ + NADH + Vanillylmandelic acid  (cytosol)
   Genes: MAHDIM_12250

32. L-Metanephrine:oxygen oxidoreductase (deaminating) (flavin-containing), EC 1.4.3.4, 1.4.3.9
   H2O + O2 + L-Metanephrine → H2O2 + Methanamine + 3-Methoxy-4-hydroxyphenylglycolaldehyde  (cytosol)
   Genes: MAHDIM_01715

33. 3-Hydroxykynurenamine:oxygen oxidoreductase(deaminating)(flavin-containing), EC 1.4.3.4, 1.4.3.9
   O2 + 3-Hydroxykynurenamine → NH3 + H2O2 + Quinoline-4,8-diol  (cytosol)
   Genes: MAHDIM_01715

34. 5-Hydroxykynurenamine:oxygen oxidoreductase(deaminating)(flavin-containing), EC 1.4.3.4, 1.4.3.9
   O2 + 5-Hydroxykynurenamine → NH3 + H2O2 + Quinoline-4,6-diol  (cytosol)
   Genes: MAHDIM_01715

35. Chloroacetaldehyde:NAD+ oxidoreductase, EC 1.2.1.3, 1.1.1.70
   H2O + NAD + 2-Chloroethanal ⇌ 2 H+ + NADH + Chloroacetic acid  (cytosol)
   Genes: MAHDIM_12250

36. Aldehyde:NAD+ oxidoreductase, EC 1.2.1.3, 1.1.1.70
   H2O + NAD + Perillaldehyde ⇌ 2 H+ + NADH + Perillic acid  (cytosol)
   Genes: MAHDIM_12250

37. 1-octanal dehydrogenase (NAD+), EC 1.2.1.3, 1.1.1.70
   H2O + NAD + octanal ⇌ 2 H+ + NADH + octanoate  (cytosol)
   Genes: MAHDIM_12250

38. fatty aldehyde dehydrogenase, EC 1.2.1.3, 1.1.1.70
   H2O + NAD + 1-Octanal ⇌ 2 H+ + NADH + octanoate  (cytosol)
   Genes: MAHDIM_12250

39. didemethylcitalopram:oxygen oxidoreductase(deaminating)(flavin-containing), EC 1.4.3.4, 1.4.3.9
   H2O + O2 + Didemethylcitalopram → NH3 + H2O2 + Citalopram aldehyde  (cytosol)
   Genes: MAHDIM_01715

40. Citalopram:oxygen oxidoreductase(deaminating)(flavin-containing), EC 1.4.3.4, 1.4.3.9
   H2O + O2 + Citalopram → H2O2 + Citalopram aldehyde + (CH3)2NH  (cytosol)
   Genes: MAHDIM_01715

41. Demethylcitalopram:oxygen oxidoreductase(deaminating)(flavin-containing), EC 1.4.3.4, 1.4.3.9
   H2O + O2 + Demethylcitalopram → H2O2 + Methanamine + Citalopram aldehyde  (cytosol)
   Genes: MAHDIM_01715

42. aldehyde dehydrogenase, putative / antiquitin, putative, EC 1.2.1.3, 1.1.1.70
   H2O + NADP + Acetaldehyde → 2 H+ + NADPH + Acetate  (cytosol)
   Genes: MAHDIM_12250

43. 3-Butyn-1-al:NAD+ oxidoreductase, EC 1.2.1.3, 1.1.1.70
   H2O + NAD + 3-Butyn-1-al ⇌ 2 H+ + NADH + 3-Butynoate  (cytosol)
   Genes: MAHDIM_12250